Cardiolipin Biosynthesis CL(22:6(4Z,7Z,10Z,13Z,16Z,19Z)/18:0/18:0/20:2(11Z,14Z)) (SMP0239280)

Organism: Homo sapiens
Category: Metabolite Pathway / Metabolic

Description
Cardiolipin (CL) is an important component of the inner mitochondrial membrane where it constitutes about 20% of the total lipid composition. It is essential for the optimal function of numerous enzymes that are involved in mitochondrial energy metabolism (Wikipedia). Cardiolipin biosynthesis occurs mainly in the mitochondria, but there also exists an alternative synthesis route for CDP-diacylglycerol that takes place in the endoplasmic reticulum. This second route may supplement this pathway. All membrane-localized enzymes are coloured dark green in the image. First, dihydroxyacetone phosphate (or glycerone phosphate) from glycolysis is used by the cytosolic enzyme glycerol-3-phosphate dehydrogenase [NAD(+)] to synthesize sn-glycerol 3-phosphate. Second, the mitochondrial outer membrane enzyme glycerol-3-phosphate acyltransferase esterifies an acyl-group to the sn-1 position of sn-glycerol 3-phosphate to form 1-acyl-sn-glycerol 3-phosphate (lysophosphatidic acid or LPA). Third, the enzyme 1-acyl-sn-glycerol-3-phosphate acyltransferase converts LPA into phosphatidic acid (PA or 1,2-diacyl-sn-glycerol 3-phosphate) by esterifying an acyl-group to the sn-2 position of the glycerol backbone. PA is then transferred to the inner mitochondrial membrane to continue cardiolipin synthesis. Fourth, magnesium-dependent phosphatidate cytidylyltransferase catalyzes the conversion of PA into CDP-diacylglycerol. Fifth, CDP-diacylglycerol--glycerol-3-phosphate 3-phosphatidyltransferase synthesizes phosphatidylglycerophosphate (PGP). Sixth, phosphatidylglycerophosphatase and protein-tyrosine phosphatase dephosphorylates PGP to form phosphatidylglycerol (PG). Last, cardiolipin synthase catalyzes the synthesis of cardiolipin by transferring a phosphatidyl group from a second CDP-diacylglycerol to PG. It requires a divalent metal cation cofactor.

Reactions among these elements
1. Dihydroxyacetone phosphate + NADH => Glycerol 3-phosphate + NAD; catalysed by Glycerol-3-phosphate dehydrogenase [NAD(+)], cytoplasmic (GPD1)
2. Docosahexaenoyl-CoA + Glycerol 3-phosphate => Coenzyme A + LysoPA(22:6(4Z,7Z,10Z,13Z,16Z,19Z)/0:0); catalysed by Glycerol-3-phosphate acyltransferase (GPAM)
3. LysoPA(22:6(4Z,7Z,10Z,13Z,16Z,19Z)/0:0) + Stearoyl-CoA => PA(22:6(4Z,7Z,10Z,13Z,16Z,19Z)/18:0) + Coenzyme A; catalysed by 1-Acyl-sn-glycerol-3-phosphate acyltransferase epsilon (AGPAT5)
4. Cytidine triphosphate + PA(22:6(4Z,7Z,10Z,13Z,16Z,19Z)/18:0) => Pyrophosphate + CDP-DG(22:6(4Z,7Z,10Z,13Z,16Z,19Z)/18:0); catalysed by Phosphatidate cytidylyltransferase 2 (CDS2)
5. CDP-DG(22:6(4Z,7Z,10Z,13Z,16Z,19Z)/18:0) + Glycerol 3-phosphate => PGP(22:6(4Z,7Z,10Z,13Z,16Z,19Z)/18:0) + Cytidine monophosphate; catalysed by CDP-diacylglycerol--glycerol-3-phosphate 3-phosphatidyltransferase, mitochondrial (PGS1)

Proteins
Glycerol-3-phosphate dehydrogenase [NAD(+)], cytoplasmic (GPD1, P21695); 1-Acyl-sn-glycerol-3-phosphate acyltransferase epsilon (AGPAT5, Q9NUQ2); Phosphatidate cytidylyltransferase 2 (CDS2, O95674); CDP-diacylglycerol--glycerol-3-phosphate 3-phosphatidyltransferase, mitochondrial (PGS1, Q32NB8); Phosphatidylglycerophosphatase and protein-tyrosine phosphatase 1 (PTPMT1, Q8WUK0); Cardiolipin synthase (CRLS1, Q9UJA2); Glycerol-3-phosphate acyltransferase

Genes in the diagram
GPAM

Metabolites
CDP-DG(22:6(4Z,7Z,10Z,13Z,16Z,19Z)/18:0); Coenzyme A; Cytidine monophosphate; Cytidine triphosphate; Dihydroxyacetone phosphate; Docosahexaenoyl-CoA; Glycerol 3-phosphate; Hydrogen Ion; LysoPA(22:6(4Z,7Z,10Z,13Z,16Z,19Z)/0:0); NAD; NADH; PA(22:6(4Z,7Z,10Z,13Z,16Z,19Z)/18:0); PG(16:0/16:0); PGP(22:6(4Z,7Z,10Z,13Z,16Z,19Z)/18:0); Phosphate; Pyrophosphate; Stearoyl-CoA; Water

References
PMID 16678169, PMID 21173190, PMID 22409430, PMID 18238778, PMID 24549054, PMID 7772607, PMID 14702039, PMID 17974005